Pathway: Sulfur cycle - Niabella insulamsoli
KEGG pathway nij01320
Organism: Niabella insulamsoli (Prokaryotes > Bacteria > Bacteroidota > Niabella)
The steps and any description are KEGG's general ones. This genome's genes are matched to them by orthology.
Only part of this genome's gene assignments is listed here.
Class: Pathway map

## Reactions
Sulfate => Adenylyl sulfate. ATP + Sulfate <=> Diphosphate + Adenylyl sulfate (R00529, EC 2.7.7.4). Catalysed by sulfate adenylyltransferase subunit 2: cysD (ABDK00_016090).
Hydrogen sulfide => L-Cysteine. O-Acetyl-L-serine + Hydrogen sulfide <=> L-Cysteine + Acetate (R00897, EC 2.5.1.47). Catalysed by cysteine synthase: cysK (ABDK00_016330).

## Modules complete in this genome
Cysteine biosynthesis, serine => cysteine (M00021)
